bin31.fa_assembly.RAST.mdl (vicru93/Community-scale-metabolic-modelling-in-AD): Transport, Inner Membrane
Organism: an organism or community that the file does not name
6 reactions and 3 genes.
The model file names no subsystems; reactions are grouped by the subsystem or pathway that their identifiers have in BiGG, VMH, KEGG or MetaCyc, so a group may be only a fragment of its pathway.

- H2O [cytosol] + ATP [cytosol] + L-Leucine [extracellular space] → ADP [cytosol] + Phosphate [cytosol] + H+ [cytosol] + L-Leucine [cytosol]. nonpolar-amino-acid-transporting ATPase (EC 3.6.3.22), encoded by bin31.fa_assembly.RAST.CDS.1645_mRNA and bin31.fa_assembly.RAST.CDS.1645.
- H2O [cytosol] + ATP [cytosol] + L-Valine [extracellular space] → ADP [cytosol] + Phosphate [cytosol] + H+ [cytosol] + L-Valine [cytosol]. nonpolar-amino-acid-transporting ATPase (EC 3.6.3.22), encoded by bin31.fa_assembly.RAST.CDS.1645_mRNA and bin31.fa_assembly.RAST.CDS.1645.
- H2O [cytosol] + ATP [cytosol] + Ala-Ala [extracellular space] → ADP [cytosol] + Phosphate [cytosol] + H+ [cytosol] + Ala-Ala [cytosol]. D-alanyl-D-alanine (DalaDala) transport via ABC system (periplasm) (EC 3.6.3.23), encoded by bin31.fa_assembly.RAST.CDS.1805.
- Formate [extracellular space] + H+ [extracellular space] ⇌ Formate [cytosol] + H+ [cytosol]. formate transport in via proton symport, no gene assigned.
- Acetaldehyde [cytosol] ⇌ Acetaldehyde [extracellular space]. acetaldehyde transport via diffusion (extracellular to periplasm), no gene assigned.
- H2O [cytosol] + ATP [cytosol] + D-Ribose [extracellular space] → ADP [cytosol] + Phosphate [cytosol] + H+ [cytosol] + D-Ribose [cytosol]. monosaccharide-transporting ATPase (EC 3.6.3.17), no gene assigned.

Genes: bin31.fa_assembly.RAST.CDS.1645_mRNA, bin31.fa_assembly.RAST.CDS.1645, bin31.fa_assembly.RAST.CDS.1805